One subsystem of 1249655.3 (emmamglass/Bacterial_Pathogens_GENRE_Database), a genome-scale metabolic model of Ehrlichia chaffeensis str. Saint Vincent: 8 reactions and 6 genes.
The model file names no subsystems; reactions are grouped by the subsystem or pathway that their identifiers have in BiGG, VMH, KEGG or MetaCyc, so a group may be only a fragment of its pathway.
The model names genes by KEGG entries, such as ech:ECH_0641. These are probably homologs, not this organism's own genes.

1. (R)-2-hydroxyacid:NAD+ oxidoreductase, EC 1.1.1.272, 1.1.1.337
   (2R)-3-Sulfolactate + NAD ⇌ NADH + H+ + 3-Sulfopyruvate  (cytosol)
   Genes: ech:ECH_0641

2. L-Cysteate:2-oxoglutarate aminotransferase, EC 2.6.1.1
   L-Cysteate + 2-Oxoglutarate ⇌ 3-Sulfopyruvate + L-Glutamate  (cytosol)
   Genes: echv:ECHSTV_0393

3. 3-Sulfino-L-Alanine:2-Oxoglutarate Aminotransferase, EC 2.6.1.1
   3-Sulfinoalanine + 2-Oxoglutarate ⇌ 3-Sulfinopyruvate + L-Glutamate  (cytosol)
   Genes: echv:ECHSTV_0393

4. CGT, EC 2.6.1.1, 2.6.1.3
   Mercaptopyruvate + L-Glutamate ⇌ 2-Oxoglutarate + L-Cysteine  (cytosol)
   Genes: echv:ECHSTV_0393

5. Cysteine Synthase, EC 2.5.1.47, 2.5.1.65
   H2S + O-Acetyl-L-serine → Acetate + L-Cysteine  (cytosol)
   Genes: thap:FNC98_15825

6. 5-Methyltetrahydrofolate:L-homocysteine S-methyltransferase, EC 2.1.1.13
   Homocysteine + 5-Methyltetrahydrofolate ⇌ L-Methionine + Tetrahydrofolate  (cytosol)
   Genes: daa:AKL17_2636

7. Methionine Adenosyltransferase, EC 2.5.1.6
   H2O + ATP + L-Methionine → Phosphate + PPi + S-Adenosyl-L-methionine + H+  (cytosol)
   Genes: ech:ECH_0018

8. DNA (cytosine-5-)-methyltransferase, EC 2.1.1.37
   DNA cytosine + S-Adenosyl-L-methionine ⇌ DNA 5-methylcytosine + S-Adenosyl-homocysteine + H+  (cytosol)
   Genes: plh:VT85_23895

Genes: echv:ECHSTV_0393, ech:ECH_0641, plh:VT85_23895, thap:FNC98_15825, daa:AKL17_2636, ech:ECH_0018

Subsystem: Cysteine and methionine metabolism